1056_or_mb1_mdr_rdr_dp_mb2_lib_bz_fix (JorgeAEP/JorgeEspejel_MasterThesis): Histidine metabolism
Organism: an organism or community that the file does not name
15 reactions and 18 genes.
The model file names no subsystems; reactions are grouped by the subsystem or pathway that their identifiers have in BiGG, VMH, KEGG or MetaCyc, so a group may be only a fragment of its pathway.

reaction | equation | compartment | EC | gene rule | PMID
PRMICI: 1-(5-phosphoribosyl)-5-[(5-phosphoribosylamino)methylideneamino)imidazole-4-carboxamide isomerase | 1-(5-Phosphoribosyl)-5-[(5-phosphoribosylamino)methylideneamino]imidazole-4-carboxamide <=> 5-[(5-phospho-1-deoxyribulos-1-ylamino)methylideneamino]-1-(5-phosphoribosyl)imidazole-4-carboxamide | cytosol | 5.3.1.16 | LGNGDG_00957 | -
IG3PS: Imidazole-glycerol-3-phosphate synthase | L-Glutamine + 5-[(5-phospho-1-deoxyribulos-1-ylamino)methylideneamino]-1-(5-phosphoribosyl)imidazole-4-carboxamide => 5-Amino-1-(5-Phospho-D-ribosyl)imidazole-4-carboxamide + D-erythro-1-(Imidazol-4-yl)glycerol 3-phosphate + L-Glutamate + H+ | cytosol | 2.4.2.-, 4.1.3.- | LGNGDG_00953 or LGNGDG_00958 or (LGNGDG_00953 and LGNGDG_00958) | -
IGPDH: Imidazoleglycerol-phosphate dehydratase | D-erythro-1-(Imidazol-4-yl)glycerol 3-phosphate => H2O + 3-(Imidazol-4-yl)-2-oxopropyl phosphate | cytosol | 4.2.1.19 | LGNGDG_00959 | -
HSTPT: Histidinol-phosphate transaminase | L-Glutamate + 3-(Imidazol-4-yl)-2-oxopropyl phosphate => 2-Oxoglutarate + L-Histidinol phosphate | cytosol | 2.6.1.9 | LGNGDG_00960 or LGNGDG_03294 | -
HISTP: Histidinol-phosphatase | H2O + L-Histidinol phosphate => L-Histidinol + Phosphate | cytosol | 3.1.3.15 | LGNGDG_00629 or LGNGDG_02478 | -
HDH: Histidinol dehydrogenase, cytosol | H2O + L-Histidinol + 2 NAD+ => 3 H+ + L-Histidine + 2 NADH | cytosol | 1.1.1.23 | LGNGDG_00962 | -
HISDr: Histidase r | L-Histidine => Ammonium + Urocanate | cytosol | 4.3.1.3 | LGNGDG_01839 | -
URCN: Urocanase | H2O + Urocanate => 4-Imidazolone-5-propanoate | cytosol | 4.2.1.49 | LGNGDG_01838 | -
IZPN: Imidazolonepropionase | 4-Imidazolone-5-propanoate + H2O => N-Formimidoyl-L-glutamate | cytosol | 3.5.2.7 | LGNGDG_01833 | -
FORGLUIH2: N formimino L glutamate inimohydrolase | N-Formimidoyl-L-glutamate + H2O => N-Formyl-L-glutamate + Ammonium | cytosol | - | LGNGDG_01832 | -
NFORGLUAH2: N Formyl L glutamate amidohydrolase | H2O + N-Formyl-L-glutamate => Formate + L-Glutamate | cytosol | - | LGNGDG_01831 | -
HISTD: Histidinol dehydrogenase | H2O + L-Histidinol + 2 NAD+ => 3 H+ + L-Histidine + 2 NADH | cytosol | 1.1.1.23 | LGNGDG_00962 | -
PRPPS: Phosphoribosylpyrophosphate synthetase | ATP + Alpha-D-Ribose 5-phosphate <=> AMP + H+ + 5-Phospho-alpha-D-ribose 1-diphosphate | cytosol | 2.7.6.1 | LGNGDG_02898 | -
ATPPRT: ATP phosphoribosyltransferase | ATP + 5-Phospho-alpha-D-ribose 1-diphosphate => Diphosphate + 1-(5-Phosphoribosyl)-ATP | cytosol | 2.4.2.17 | LGNGDG_00963 or (LGNGDG_00963 and LGNGDG_04014) | -
PRATPP: Phosphoribosyl-ATP pyrophosphatase | H2O + 1-(5-Phosphoribosyl)-ATP => H+ + Diphosphate + 1-(5-Phosphoribosyl)-AMP | cytosol | 3.6.1.31 | LGNGDG_00951 | -

Genes: LGNGDG_00963, LGNGDG_04014, LGNGDG_01832, LGNGDG_00962, LGNGDG_01839, LGNGDG_00629, LGNGDG_02478, LGNGDG_00960, LGNGDG_03294, LGNGDG_00953, LGNGDG_00958, LGNGDG_00959, LGNGDG_01833, LGNGDG_01831, LGNGDG_00951, LGNGDG_00957, LGNGDG_02898, LGNGDG_01838